One subsystem of 177416.18 (emmamglass/PATHGENN), a genome-scale metabolic model of Francisella tularensis subsp. tularensis SCHU S4: 7 reactions and 11 genes.
The model file names no subsystems; reactions are grouped by the subsystem or pathway that their identifiers have in BiGG, VMH, KEGG or MetaCyc, so a group may be only a fragment of its pathway.
Gene identifiers with a prefix, such as ftw:FTW_0828, appear to be sequence matches in KEGG and can belong to other species.

- BIOT + ATP → Biotinyl-5-AMP + PPi in the cytosol. Biotin:CoA ligase (AMP-forming) (EC 6.2.1.11, 6.3.4.10, 6.3.4.11), encoded by ftw:FTW_0828 or fto:X557_06625 or ftu:FTT_0477c.
- Apo-[carboxylase] + Biotinyl-5-AMP ⇌ Holo-[carboxylase] + AMP + 2 H+ in the cytosol. Biotinyl-5'-AMP:apo-[carboxylase] ligase (AMP-forming) (EC 6.3.4.10, 6.3.4.11, 6.3.4.15), encoded by ftw:FTW_0828 or fto:X557_06625 or ftu:FTT_0477c.
- S-Adenosyl-L-methionine + Malonyl-CoA ⇌ Malonyl-CoA methyl ester + S-Adenosyl-homocysteine in the cytosol. S-Adenosyl-L-Methionine:Malonyl-Coa O-Methyltransferase (EC 2.1.1.197), encoded by ftu:FTT_0935c or ftq:RO31_1522.
- Pimeloyl-CoA + L-Alanine + H+ ⇌ 8-Amino-7-oxononanoate + CoA + CO2 in the cytosol. 6-Carboxyhexanoyl-Coa:L-Alanine C-Carboxyhexanoyltransferase (Decarboxylating) (EC 2.3.1.47), encoded by ftu:FTT_0936c or ptt:VY86_14285.
- S-Adenosyl-L-methionine + 8-Amino-7-oxononanoate ⇌ S-Adenosyl-4-methylthio-2-oxobutanoate + 7-8-Diaminononanoate in the cytosol. 7,8-diaminonanoate transaminase (EC 2.6.1.62), encoded by ftu:FTT_0938.
- 7-8-Diaminononanoate + ATP + CO2 → Dethiobiotin + ADP + Phosphate + 3 H+ in the cytosol. 7,8-Diaminononanoate:carbon-dioxide cyclo-ligase (EC 6.3.3.3), encoded by ftu:FTT_0934c or sgl:SG1466.
- O-[S-(6-methoxycarbonylhexanoyl)pantetheine-4'-phosphoryl]-L-serine(1-) residue + H2O ⇌ 7-Hydroxy-7-oxoheptanoyl-[acyl-carrier protein] + Methanol in the cytosol. Pimelyl-[Acyl-Carrier Protein] Methyl Ester Hydrolase (EC 3.1.1.85), encoded by ftu:FTT_0941c.

Genes: ftw:FTW_0828, fto:X557_06625, ftu:FTT_0477c, ftu:FTT_0935c, ftq:RO31_1522, ftu:FTT_0934c, sgl:SG1466, ftu:FTT_0936c, ptt:VY86_14285, ftu:FTT_0938, ftu:FTT_0941c

Subsystem: Biotin metabolism